Toluene degradation in Streptomyces albus J1074
Subsystem of KEGG-2 (Salb-GEM), a genome-scale metabolic model of Streptomyces albus J1074. It holds 8 reactions and 6 genes.

reaction | equation | compartment | EC | gene rule | PMID
4-hydroxybenzaldehyde:NAD+ oxidoreductase | H2O + NAD+ + 4-Hydroxybenzaldehyde <-> NADH + H+ + 4-Hydroxybenzoate | system | 1.2.1.28, 1.2.1.64 | WP_003948955.1 or WP_003951171.1 | -
4-hydroxybenzaldehyde:NADP+ oxidoreductase | H2O + NADP+ + 4-Hydroxybenzaldehyde <-> NADPH + H+ + 4-Hydroxybenzoate | system | 1.2.1.7, 1.2.1.96 | WP_003948955.1 | -
Benzyl alcohol:NAD+ oxidoreductase | NAD+ + Benzyl alcohol <-> NADH + H+ + Benzaldehyde | system | 1.1.1.90 | WP_003947267.1 or WP_015508313.1 | -
Benzaldehyde:NAD+ oxidoreductase | H2O + NAD+ + Benzaldehyde <-> NADH + H+ + Benzoate | system | 1.2.1.28 | WP_003948955.1 or WP_003951171.1 | -
rxn03868 | Succinyl-CoA + Benzylsuccinate <-> Succinate + Benzylsuccinyl-CoA | system | 2.8.3.15 | WP_003947806.1 | -
rxn03878 | H2O + E-Phenylitaconyl-CoA <-> (Hydroxymethylphenyl)succinyl-CoA | system | 4.2.1.- | WP_003948346.1 | -
3-hydroxybenzaldehyde:NAD+ oxidoreductase | H2O + NAD+ + 3-Hydroxybenzaldehyde <-> NADH + H+ + 3-Hydroxybenzoate | system | 1.2.1.28, 1.2.1.64 | WP_003948955.1 or WP_003951171.1 | -
4-hydroxy-3-methylbenzaldehyde:NADP+ oxidoreductase | H2O + NADP+ + 4-Hydroxy-3-methylbenzaldehyde <-> NADPH + H+ + 4-Hydroxy-3-methylbenzoate | system | 1.2.1.96 | WP_003948955.1 | -